Path2Models BMID000000140958: Lysine biosynthesis
Organism: Staphylothermus hellenicus (strain DSM 12710 / JCM 10830 / BK20S6-10-b1 / P8)
7 reactions and 5 genes.
The model assigns no subsystems; reactions are grouped by the KEGG pathway of their KEGG reaction, so a group may be only a fragment of its pathway. Arrows are two-way because the pipeline did not curate directions.

reaction | equation | compartment | EC | gene rule | PMID
MNXR15595_i: 2,3,4,5-Tetrahydrodipicolinate:NAD+ oxidoreductase | H(+) + NADH(2-) + (S)-2,3-dihydrodipicolinate <=> (S)-2,3,4,5-tetrahydrodipicolinate(2-) + NAD(+) | intracellular | 1.3.1.26 | SHELL_RS03615 [Shell_0733] | -
MNXR1556_i: 2,3,4,5-Tetrahydrodipicolinate:NADP+ oxidoreductase | H(+) + NADPH + (S)-2,3-dihydrodipicolinate <=> (S)-2,3,4,5-tetrahydrodipicolinate(2-) + NADP(+) | intracellular | 1.3.1.26 | SHELL_RS03615 [Shell_0733] | -
MNXR15641_i: R04336 | H(+) + H2O + (S)-2,3,4,5-tetrahydrodipicolinate(2-) <=> (S)-2-amino-6-oxopimelate | intracellular | 3.5.99.- | - | -
MNXR4792_i: N-Succinyl-LL-2,6-diaminoheptanedioate amidohydrolase | succinate(2-) + (2S,6S)-2,6-diaminopimelic acid dizwitterion <=> N-(3-carboxylatopropionyl)-LL-2,6-diaminopimelate(2-) + H2O | intracellular | 3.5.1.18 | SHELL_RS03350 [Shell_0678] | -
MNXR30562_i: L-2-aminoadipate:2-oxoglutarate aminotransferase | 2-oxoglutarate + L-2-aminoadipate <=> 2-oxoadipate(2-) + L-glutamate | intracellular | 2.6.1.39 | SHELL_RS05375 [Shell_1108] | -
MNXR1430_i: meso-2,6-diaminoheptanedioate carboxy-lyase (L-lysine-forming) | H(+) + meso-2,6-diaminopimelic acid dizwitterion <=> CO(2) + L-lysinium(1+) | intracellular | 4.1.1.20 | MetaCyc_GC4A_634_MONOMER | -
MNXR861_i: ATP:L-aspartate 4-phosphotransferase | ATP + L-aspartate(1-) <=> 4-phosphonato-L-aspartic acid(2-) + ADP | intracellular | 2.7.2.4 | MetaCyc_GC4A_302_MONOMER | -

Genes: SHELL_RS03615, SHELL_RS03350, SHELL_RS05375, MetaCyc_GC4A_634_MONOMER, MetaCyc_GC4A_302_MONOMER